ModelinRefCondition_utp_c (bgoli/cbmpy-dev): Photosynthesis
Organism: an organism or community that the file does not name
11 reactions.
The model file names no subsystems; reactions are grouped by the subsystem or pathway that their identifiers have in BiGG, VMH, KEGG or MetaCyc, so a group may be only a fragment of its pathway.

- H+ + 0.5 O2 + NADPH -> H2O + NADP+ in the cytosol. Mehler reaction (EC 1.6.3.2), no gene assigned.
- 2 Ferrocytochrome c6 [thylakoid lumen] + 2 Oxidized ferredoxin [cytosol] + 2 Photon [cytosol] -> 2 Ferricytochrome c6 [thylakoid lumen] + 2 Reduced ferredoxin [cytosol]. photosystem I (ferrocytochrome), no gene assigned.
- H+ + NADP+ + 2 Reduced ferredoxin <-> NADPH + 2 Oxidized ferredoxin in the cytosol. ferredoxin---NADP+ reductase (EC 1.18.1.2), no gene assigned.
- 2 Plastocyanin(Cu+) [thylakoid lumen] + 2 Oxidized ferredoxin [cytosol] + 2 Photon [cytosol] -> 2 Plastocyanin(Cu2+) [thylakoid lumen] + 2 Reduced ferredoxin [cytosol]. photosystem I (plastocyanin), no gene assigned.
- 2 H+ [cytosol] + Plastoquinone [thylakoid lumen] + 2 Reduced ferredoxin [cytosol] -> Plastoquinol [thylakoid lumen] + 2 Oxidized ferredoxin [cytosol]. Cyclic Electron Flow, no gene assigned.
- Plastoquinol + 0.5 O2 -> Plastoquinone + H2O in the thylakoid lumen. cytochrome oxidase bd (plastocianine-8_ 2 protons) (lumen), no gene assigned.
- 2 H+ [cytosol] + Plastoquinone [thylakoid lumen] + H2O [thylakoid lumen] + 2 Photon [cytosol] -> 2 H+ [thylakoid lumen] + Plastoquinol [thylakoid lumen] + 0.5 O2 [thylakoid lumen]. photosystem II, no gene assigned.
- 2 H+ [cytosol] + Plastoquinol [thylakoid lumen] + 2 Plastocyanin(Cu2+) [thylakoid lumen] -> 4 H+ [thylakoid lumen] + Plastoquinone [thylakoid lumen] + 2 Plastocyanin(Cu+) [thylakoid lumen]. cytochrome b6/f complex, no gene assigned.
- 4 H+ [cytosol] + 2 Plastocyanin(Cu+) [thylakoid lumen] + 0.5 O2 [thylakoid lumen] -> 2 H+ [thylakoid lumen] + 2 Plastocyanin(Cu2+) [thylakoid lumen] + H2O [thylakoid lumen]. cytochrome c oxidase, synechocystis (2 protons), no gene assigned.
- 2 H+ [cytosol] + 2 Ferricytochrome c6 [thylakoid lumen] + Plastoquinol [thylakoid lumen] -> 4 H+ [thylakoid lumen] + 2 Ferrocytochrome c6 [thylakoid lumen] + Plastoquinone [thylakoid lumen]. cytochrome b6/f complex, no gene assigned.
- 4 H+ [cytosol] + 2 Ferrocytochrome c6 [thylakoid lumen] + 0.5 O2 [thylakoid lumen] -> 2 H+ [thylakoid lumen] + 2 Ferricytochrome c6 [thylakoid lumen] + H2O [thylakoid lumen]. cytochrome c oxidase, synechocystis (2 protons), no gene assigned.